One subsystem of output_orthofinder_from_HS (PaulineGHG/aucomana), a genome-scale metabolic model of an organism or community that the file does not name: 4 reactions and 8 genes.

1. N-acetylmuramoyl-L-alanine amidase
   GlcNAc-1,6-anhMurNAc-L-Ala-γ-D-Glu-DAP-D-Ala + H2O → N-acetyl-β-D-glucosamine-1,6-anhydro-N-acetyl-β-D-muramate + L-alanyl-γ-D-glutamyl-meso-2,6-diaminopimeloyl-D-alanine  (cytosol)
   Genes: (EC042_4642) or (EC042_3013) or (EC042_0109) or (EC042_2643) or (EC042_0959)

2. beta-N-acetylhexosaminidase
   N-acetyl-β-D-glucosamine-1,6-anhydro-N-acetyl-β-D-muramate + H2O → N-acetyl-β-D-glucosamine + 1,6-anhydro-N-acetyl-β-muramate  (cytosol)
   Genes: EC042_1177

3. muramoyltetrapeptide carboxypeptidase
   L-alanyl-γ-D-glutamyl-meso-2,6-diaminopimeloyl-D-alanine + H2O → L-alanyl-γ-D-glutamyl-meso-diaminopimelate + D-alanine  (cytosol)
   Genes: EC042_1243

4. UDP-N-acetylmuramate:L-alanyl-gamma-D-glutamyl- meso-diaminopimelate ligase
   UDP-N-acetyl-α-D-muramate + L-alanyl-γ-D-glutamyl-meso-diaminopimelate + ATP → H+ + UDP-N-acetyl-α-D-muramoyl-L-alanyl-γ-D-glutamyl-meso-2,6-diaminopimelate + ADP + phosphate  (cytosol)
   Genes: EC042_4711

Genes: EC042_4711, EC042_4642, EC042_3013, EC042_0109, EC042_2643, EC042_0959, EC042_1177, EC042_1243

Subsystem: peptidoglycan recycling II